One subsystem of AGORA2 Vibrio parahaemolyticus RIMD 2210633, a genome-scale metabolic model of Vibrio parahaemolyticus RIMD 2210633, version 2.01: 30 reactions and 18 genes.

reaction | equation | compartment | EC | gene rule | PMID
3-deoxy-D-manno-octulosonic-acid 8-phosphate synthease, reversible | D-Arabinose 5-phosphate + H2O + Phosphoenolpyruvate <=> 3-Deoxy-D-manno-octulosonate 8-phosphate + phosphate | cytosol | 2.5.1.55 | g.421.peg.4321 | -
3-Deoxy-D-manno-octulosonate synthase | D-Arabinose + Pyruvate => 3-Deoxy-D-manno-2-octulosonate | cytosol | 4.1.2.23 | - | -
3-deoxy-manno-octulosonate cytidylyltransferase | CTP + 3-Deoxy-D-manno-2-octulosonate => CMP-3-deoxy-D-manno-octulosonate + Diphosphate | cytosol | 2.7.7.38 | g.421.peg.4154 or g.421.peg.1498 | -
3-deoxy-D-manno-octulosonic acid transferase | CMP-3-deoxy-D-manno-octulosonate + KDO-lipid IV(A) <=> CMP + H+ + KDO(2)-lipid IV(A) | cytosol | 2.4.99.13 | g.421.peg.1175 | -
Endotoxin Synthesis (lauroyl transferase) | Dodecanoyl-ACP (n-C12:0ACP) + KDO(2)-lipid IV(A) => acyl carrier protein + KDO(2)-lipid IV(A) with laurate | cytosol | 2.3.1.- | g.421.peg.76 or g.421.peg.902 or g.421.peg.1435 or g.421.peg.1453 | -
Endotoxin Synthesis (myristoyl transferase) | KDO(2)-lipid IV(A) with laurate + Myristoyl-ACP (n-C14:0ACP) => acyl carrier protein + KDO(2)-lipid (A) | cytosol | 2.3.1.- | - | -
heptosyltransferase I (LPS core synthesis) | ADP-L-glycero-D-manno-heptose + KDO(2)-lipid (A) => ADP + H+ + heptosyl-kdo2-lipidA | cytosol | 2.4.1.- | g.421.peg.211 | -
heptosyltransferase II (LPS core synthesis) | ADP-L-glycero-D-manno-heptose + heptosyl-kdo2-lipidA => ADP + H+ + heptosyl-heptosyl-kdo2-lipidA | cytosol | 2.4.1.- | g.421.peg.1593 | -
LPS heptose kinase I (LPS core synthesis) | ATP + heptosyl-heptosyl-kdo2-lipidA => ADP + H+ + phospho-heptosyl-heptosyl-kdo2-lipidA | cytosol | 2.7.1.166 | - | -
heptosyltransferase III (LPS core synthesis) | ADP-L-glycero-D-manno-heptose + phospho-heptosyl-heptosyl-kdo2-lipidA => ADP + H+ + heptosyl-phospho-heptosyl-heptosyl-kdo2-lipidA | cytosol | 2.4.1.- | - | -
LPS heptose kinase II (LPS core synthesis) | ATP + heptosyl-phospho-heptosyl-heptosyl-kdo2-lipidA => ADP + H+ + phospho-heptosyl-phospho-heptosyl-heptosyl-kdo2-lipidA | cytosol | 2.7.1.167 | - | -
3-deoxy-D-manno-octulosonic acid transferase III (LPS core biosynthesis) | CMP-3-deoxy-D-manno-octulosonate + phospho-heptosyl-phospho-heptosyl-heptosyl-kdo2-lipidA => CMP + H+ + kdo-phospho-heptosyl-phospho-heptosyl-heptosyl-kdo2-lipidA | cytosol | 2.4.99.12 | - | -
rhamnosyltransferase I (LPS core biosynthesis) | dTDP-L-rhamnose + kdo-phospho-heptosyl-phospho-heptosyl-heptosyl-kdo2-lipidA => dTDP + H+ + inner core oligosaccharide lipid A (E coli) | cytosol | 2.4.1.- | - | -
glucosyltransferase I (LPS core synthesis) | inner core oligosaccharide lipid A (E coli) + UDPglucose => glucosyl-inner core oligosaccharide lipid A + H+ + UDP | cytosol | 2.4.1.- | - | -
galactosyltransferase I (LPS core synthesis) | glucosyl-inner core oligosaccharide lipid A + UDPglucose => galactosyl-glucosyl-inner core oligosaccharide lipid A + H+ + UDP | cytosol | 2.4.1.- | - | -
glucosyltransferase II (LPS core synthesis) | galactosyl-glucosyl-inner core oligosaccharide lipid A + UDPglucose => glucosyl-galactosyl-glucosyl-inner core oligosaccharide lipid A + H+ + UDP | cytosol | 2.4.1.- | - | -
glucosyltransferase III (LPS core synthesis) | glucosyl-galactosyl-glucosyl-inner core oligosaccharide lipid A + UDPglucose => glucosyl-glucosyl-galactosyl-glucosyl-inner core oligosaccharide lipid A + H+ + UDP | cytosol | 2.4.1.- | - | -
heptosyltransferase IV (LPS core synthesis) | ADP-L-glycero-D-manno-heptose + glucosyl-glucosyl-galactosyl-glucosyl-inner core oligosaccharide lipid A => ADP + core oligosaccharide lipid A + H+ | cytosol | 2.4.1.56 | - | -
3-deoxy-D-manno-octulosonic acid transferase | CMP-3-deoxy-D-manno-octulosonate + 2,3,23-Tetrakis(beta-hydroxymyristoyl)-D-glucosaminyl-1,6-beta-D-glucosamine 1,4-bisphosphate => CMP + H+ + KDO-lipid IV(A) | cytosol | 2.4.99.12 | g.421.peg.1175 | -
sedoheptulose 7-phosphate isomerase (reversible) | Sedoheptulose 7-phosphate <=> D-Glycero-D-manno-heptose 7-phosphate | cytosol | 5.3.1.- | - | -
D-glycero-D-manno-heptose 7-phosphate kinase | ATP + D-Glycero-D-manno-heptose 7-phosphate => ADP + D-Glycero-D-manno-heptose 1,7-bisphosphate + H+ | cytosol | 2.7.1.167, 2.7.7.70 | - | -
D-glycero-D-manno-heptose 1,7-bisphosphate phosphatase | D-Glycero-D-manno-heptose 1,7-bisphosphate + H2O => D-Glycero-D-manno-heptose 1-phosphate + phosphate | cytosol | 3.1.3.82, 3.1.3.83 | g.421.peg.4442 | -
D-glycero-D-manno-hepose 1-phosphate adenyltransferase | ATP + D-Glycero-D-manno-heptose 1-phosphate + H+ => ADP-D-glycero-D-manno-heptose + Diphosphate | cytosol | 2.7.1.167, 2.7.7.70 | - | -
ADP-D-glycero-D-manno-heptose epimerase | ADP-D-glycero-D-manno-heptose => ADP-L-glycero-D-manno-heptose | cytosol | 5.1.3.20 | g.421.peg.1310 | -
dTDP-4-dehydrorhamnose reductase, reversible | dTDP-4-dehydro-6-deoxy-L-mannose(2-) + H+ + NADPH <=> dTDP-L-rhamnose + NADP+ | cytosol | 1.1.1.133 | g.421.peg.1661 or g.421.peg.1661 | -
UDP-3-O-acetylglucosamine deacetylase | H2O + UDP-3-O-(3-hydroxytetradecanoyl)-N-acetylglucosamine => Acetate + UDP-3-O-(3-hydroxytetradecanoyl)-D-glucosamine | cytosol | 3.5.1.108 | g.421.peg.3538 | -
UDP-3-O-(3-hydroxymyristoyl)glucosamine acyltransferase | (R)-3-Hydroxytetradecanoyl-[acyl-carrier protein] + UDP-3-O-(3-hydroxytetradecanoyl)-D-glucosamine => acyl carrier protein + H+ + UDP-2,3-bis(3-hydroxytetradecanoyl)glucosamine | cytosol | 2.3.1.191 | g.421.peg.1173 | -
Lipid A disaccaride synthase | 2,3-Bis(3-hydroxytetradecanoyl)-beta-D-glucosaminyl 1-phosphate + UDP-2,3-bis(3-hydroxytetradecanoyl)glucosamine => H+ + Lipid A Disaccharide + UDP | cytosol | 2.4.1.182 | g.421.peg.1177 | -
Tetraacyldisaccharide 4kinase | ATP + Lipid A Disaccharide => ADP + H+ + 2,3,23-Tetrakis(beta-hydroxymyristoyl)-D-glucosaminyl-1,6-beta-D-glucosamine 1,4-bisphosphate | cytosol | 2.7.1.130 | g.421.peg.4651 | -
UDP-sugar hydrolase | H2O + UDP-2,3-bis(3-hydroxytetradecanoyl)glucosamine => 2 H+ + 2,3-Bis(3-hydroxytetradecanoyl)-beta-D-glucosaminyl 1-phosphate + UMP | cytosol | 3.6.1.45 | g.421.peg.263 | -

Subsystem: Lipopolysaccharide biosynthesis